One subsystem of Gut microbiome atlas model msp_0092, a genome-scale metabolic model of Sutterella wadsworthensis 1 (metagenomic species pangenome msp_0092): 8 reactions.
The model file names no subsystems; reactions are grouped by the subsystem or pathway that their identifiers have in BiGG, VMH, KEGG or MetaCyc, so a group may be only a fragment of its pathway.

1. Anthranilate:CoA ligase (AMP-forming), EC 6.2.1.32
   ATP + CoA + H+ + Anthranilate → PPi + AMP + Anthranilyl-CoA  (cytosol)

2. anthranilyl-CoA,NADH:oxygen oxidoreductase (de-aromatizing), EC 1.14.13.40
   2 NADH + O2 + 2 H+ + Anthranilyl-CoA → H2O + 2 NAD + 2-Amino-5-oxo-cyclohex-1-enecarboxy-CoA  (cytosol)

3. anthranilyl-CoA,NADH:oxygen oxidoreductase (de-aromatizing), EC 1.14.13.40
   2 NADPH + O2 + 2 H+ + Anthranilyl-CoA → H2O + 2 NADP + 2-Amino-5-oxo-cyclohex-1-enecarboxy-CoA  (cytosol)

4. 4-Nitrophenyl phosphate phosphohydrolase, EC 3.1.3.1, 3.1.3.2, 3.1.3.41
   H2O + 4-Nitrophenyl phosphate → Phosphate + H+ + PNP  (cytosol)

5. NADPH:p-benzoquinone oxidoreductase, EC 1.6.5.6, 1.6.5.2
   NADPH + H+ + Chinone → NADP + Quinol  (cytosol)

6. Acylamide aminohydrolase, EC 3.5.1.4
   H2O + Benzamide → NH3 + Benzoate  (cytosol)

7. Nitrile aminohydrolase, EC 3.5.5.1
   2 H2O + Cyanobenzene ⇌ NH3 + Benzoate  (cytosol)

8. 3-hydroxy-5-oxohexanoyl-CoA:acetate CoA-transferase, EC 2.8.3.8
   Acetyl-CoA + 3-Hydroxy-5-oxohexanoate ⇌ Acetate + 3-Hydroxy-5-oxohexanoyl-CoA  (cytosol)

Subsystem: Aminobenzoate degradation